Cardiolipin Biosynthesis CL(10:0/14:1(9Z)/20:1(11Z)/24:1(9Z)) (PW004690)

Organism: Saccharomyces cerevisiae S288C
Source: YMDB

Proteins:
Probable 1-acyl-sn-glycerol-3-phosphate acyltransferase (SLC1, YDL052C, P33333); Glycerol-3-phosphate O-acyltransferase 1 (GPT1, YBL011W, P32784); Glycerol-3-phosphate O-acyltransferase 2 (GPT2, YKR067W, P36148); Lysophospholipid acyltransferase (ALE1, YOR175C, Q08548); CDP-diacylglycerol--glycerol-3-phosphate 3-phosphatidyltransferase (PGS1, YCL004W, P25578); Phosphatidate cytidylyltransferase (CDS1, YBR029C, P38221); Cardiolipin synthase (CRD1, YDL142C, Q07560); Lipase 5 (TGL5, YOR081C, Q12043); Lipase 4 (TGL4, YKR089C, P36165); Phosphatidylglycerophosphatase GEP4, mitochondrial (GEP4, YHR100C, P38812); Taz1p (N1NWI7); Cld1p (N1P9W4); Mitochondrial distribution and morphology protein 35 (MDM35, YKL053C-A, O60200); Mitochondrial distribution and morphology protein 10 (MDM10, YAL010C, P18409); Maintenance of mitochondrial morphology protein 1 (MMM1, YLL006W, P41800); Mitochondrial distribution and morphology protein 34 (MDM34, YGL219C, P53083); Phosphatidate cytidylyltransferase, mitochondrial (TAM41, YGR046W, P53230); Protein UPS1, mitochondrial (UPS1, YLR193C, Q05776); Lysophosphatidic acid:oleoyl-CoA acyltransferase 1 (LOA1, YPR139C, Q06508); Mitochondrial distribution and morphology protein 12 (MDM12, YOL009C, Q92328)

Metabolites:
Coenzyme A; Glycerol 3-phosphate; Pyrophosphate; LPA(16:0/0:0); Cytidine triphosphate; Palmityl-CoA; Dihydroxyacetone phosphate; Cytidine monophosphate; NADPH; NADP; hexadec-2-enoyl-CoA; palmitoyl-CoA; hydron; water; phosphate; PA(16:0/16:1(9Z)); CL(10:0/14:1(9Z)/20:1(11Z)/24:1(9Z)); 1-MLCL(0:0/16:0/16:0/16:0); 2-MLCL(10:0/14:1(9Z)/20:1(11Z)/0:0); CDP-DG(10:0/14:1(9Z)); CDP-DG(20:1(11Z)/24:1(9Z)); PA(10:0/14:1(9Z)); PGP(16:0/16:0); PG(16:0/16:0); Glycerone phosphate

Reactions of these enzymes among the pathway's metabolites:
1. PA(10:0/14:1(9Z)) + Hydrogen Ion + Cytidine triphosphate => Pyrophosphate + CDP-DG(10:0/14:1(9Z)); enzyme: Phosphatidate cytidylyltransferase (CDS1), Phosphatidate cytidylyltransferase, mitochondrial (TAM41)
2. CDP-DG(10:0/14:1(9Z)) + Glycerol 3-phosphate => PGP(16:0/16:0) + Hydrogen Ion + Cytidine monophosphate; enzyme: CDP-diacylglycerol--glycerol-3-phosphate 3-phosphatidyltransferase (PGS1)
3. PGP(16:0/16:0) + water => phosphate + PG(16:0/16:0); enzyme: Phosphatidylglycerophosphatase GEP4, mitochondrial (GEP4)
4. PG(16:0/16:0) + CDP-DG(20:1(11Z)/24:1(9Z)) => Cytidine monophosphate + Hydrogen Ion + CL(10:0/14:1(9Z)/20:1(11Z)/24:1(9Z)); enzyme: Cardiolipin synthase (CRD1)
5. CL(10:0/14:1(9Z)/20:1(11Z)/24:1(9Z)) => 1-MLCL(0:0/16:0/16:0/16:0); enzyme: Cld1p (N1P9W4)
6. 2-MLCL(10:0/14:1(9Z)/20:1(11Z)/0:0) => CL(10:0/14:1(9Z)/20:1(11Z)/24:1(9Z)); enzyme: Taz1p (N1NWI7)